palmitate biosynthesis I (type I fatty acid synthase) in an organism or community that the file does not name
Subsystem of filtered-Reactions.tbl (DriesClose/Validation-PaRMMoSaHN), a genome-scale metabolic model of an organism or community that the file does not name. It holds 35 reactions and 9 genes.

1. Butyryl-[acyl-carrier protein]:malonyl-CoA C-acyltransferase(decarboxylating, oxoacyl- and enoyl-reducing), EC 1.3.1.9
   H+ + NADH + But-2-enoyl-[acyl-carrier protein] → NAD + Butyryl-ACP  (cytosol)
   Genes: EGBHEG_01665 or EGBHEG_01720
   KEGG R04429; MetaNetX MNXR108883

2. butyryl-[acyl-carrier protein]:malonyl-[acyl-carrier-protein] C-acyltransferase (decarboxylating), EC 2.3.1.179, 2.3.1.41
   H+ + Butyryl-ACP + Malonyl-acyl-carrierprotein- → CO2 + 3-Oxohexanoyl-[acp] + ACP  (cytosol)
   Genes: EGBHEG_01720 or EGBHEG_11405 or EGBHEG_18875 or EGBHEG_18895 or EGBHEG_25505 or EGBHEG_25510 or EGBHEG_25580
   KEGG R04952; MetaNetX MNXR109245

3. (3R)-3-Hydroxyhexanoyl-[acyl-carrier-protein]:NADP+ oxidoreductase, EC 2.3.1.86
   NADP + D-3-Hydroxyhexanoyl-[acp] ⇌ H+ + NADPH + 3-Oxohexanoyl-[acp]  (cytosol)
   Genes: EGBHEG_01720
   KEGG R04953; MetaNetX MNXR94952

4. acetyl-CoA:[acyl-carrier-protein] S-acetyltransferase, EC 2.3.1.180
   Acetyl-CoA + ACP ⇌ CoA + Acetyl-ACP  (cytosol)
   Genes: EGBHEG_01720 or EGBHEG_18875 or EGBHEG_25580
   KEGG R01624; MetaNetX MNXR95376

5. Acyl-[acyl-carrier-protein]:malonyl-[acyl-carrier-protein] C-acyltransferase (decarboxylating), EC 2.3.1.179, 2.3.1.41
   H+ + Malonyl-acyl-carrierprotein- + Acetyl-ACP → CO2 + Acetoacetyl-ACP + ACP  (cytosol)
   Genes: EGBHEG_01720 or EGBHEG_11405 or EGBHEG_18875 or EGBHEG_18895 or EGBHEG_25505 or EGBHEG_25510 or EGBHEG_25580
   KEGG R04355; MetaNetX MNXR100912

6. (3R)-3-Hydroxybutanoyl-[acyl-carrier protein]:NADP+ oxidoreductase, EC 2.3.1.86
   NADP + (R)-3-Hydroxybutanoyl-[acyl-carrier protein] ⇌ H+ + NADPH + Acetoacetyl-ACP  (cytosol)
   Genes: EGBHEG_01720
   KEGG R04533; MetaNetX MNXR94951

7. Malonyl-CoA:[acyl-carrier-protein] S-malonyltransferase, EC 2.3.1.86
   Malonyl-CoA + ACP → CoA + Malonyl-acyl-carrierprotein-  (cytosol)
   Genes: EGBHEG_01720
   KEGG R01626; MetaNetX MNXR101421

8. Octanoyl-[acyl-carrier protein]:malonyl-[acyl-carrier-protein] C-acyltransferase (decarboxylating), EC 2.3.1.179, 2.3.1.41
   H+ + Octanoyl-ACP + Malonyl-acyl-carrierprotein- → CO2 + 3-oxodecanoyl-acp + ACP  (cytosol)
   Genes: EGBHEG_01720 or EGBHEG_11405 or EGBHEG_18875 or EGBHEG_18895 or EGBHEG_25505 or EGBHEG_25510 or EGBHEG_25580
   KEGG R04960; MetaNetX MNXR109251

9. (3R)-3-Hydroxydecanoyl-[acyl-carrier-protein]:NADP+ oxidoreductase, EC 2.3.1.86
   H+ + NADPH + 3-oxodecanoyl-acp → NADP + (R)-3-Hydroxydecanoyl-[acyl-carrier protein]  (cytosol)
   Genes: EGBHEG_01720
   KEGG R04534; MetaNetX MNXR94941

10. (3R)-3-Hydroxybutanoyl-[acyl-carrier-protein] hydro-lyase, EC 2.3.1.86
   (R)-3-Hydroxydecanoyl-[acyl-carrier protein] ⇌ H2O + (2E)-Decenoyl-[acp]  (cytosol)
   Genes: EGBHEG_01720
   KEGG R04535; MetaNetX MNXR94876

11. Decanoyl-[acyl-carrier protein]:malonyl-CoA C-acyltransferase(decarboxylating, oxoacyl- and enoyl-reducing), EC 1.3.1.9
   H+ + NADH + (2E)-Decenoyl-[acp] → NAD + Decanoyl-ACP  (cytosol)
   Genes: EGBHEG_01665 or EGBHEG_01720
   KEGG R04961; MetaNetX MNXR109252

12. Decanoyl-[acyl-carrier protein]:malonyl-[acyl-carrier-protein] C-acyltransferase (decarboxylating), EC 2.3.1.179, 2.3.1.41
   H+ + Decanoyl-ACP + Malonyl-acyl-carrierprotein- → CO2 + 3-oxododecanoyl-acp + ACP  (cytosol)
   Genes: EGBHEG_01720 or EGBHEG_11405 or EGBHEG_18875 or EGBHEG_18895 or EGBHEG_25505 or EGBHEG_25510 or EGBHEG_25580
   KEGG R04963; MetaNetX MNXR109254

13. (3R)-3-Hydroxydodecanoyl-[acyl-carrier-protein]:NADP+ oxidoreductase, EC 2.3.1.86
   NADP + D-3-Hydroxydodecanoyl-[acp] ⇌ H+ + NADPH + 3-oxododecanoyl-acp  (cytosol)
   Genes: EGBHEG_01720
   KEGG R04964; MetaNetX MNXR94942

14. Decanoyl-[acyl-carrier protein]:malonyl-CoA C-acyltransferase(decarboxylating, oxoacyl- and enoyl-reducing and thioester-hydrolysing), EC 2.3.1.86, 2.3.1.85
   H+ + NADPH + (2E)-Decenoyl-[acp] → NADP + Decanoyl-ACP  (cytosol)
   Genes: EGBHEG_01720
   KEGG R04962; MetaNetX MNXR109253

15. Tetradecanoyl-[acyl-carrier protein]:malonyl-[acyl-carrier-protein] C-acyltransferase (decarboxylating), EC 2.3.1.179, 2.3.1.41
   H+ + Myristoyl-ACP + Malonyl-acyl-carrierprotein- → CO2 + 3-oxohexadecanoyl-acp + ACP  (cytosol)
   Genes: EGBHEG_01720 or EGBHEG_11405 or EGBHEG_18875 or EGBHEG_18895 or EGBHEG_25505 or EGBHEG_25510 or EGBHEG_25580
   KEGG R04968; MetaNetX MNXR109257

16. (3R)-3-Hydroxypalmitoyl-[acyl-carrier-protein]:NADP+ oxidoreductase, EC 2.3.1.86
   NADP + R-3-hydroxypalmitoyl-acyl-carrierprotein- ⇌ H+ + NADPH + 3-oxohexadecanoyl-acp  (cytosol)
   Genes: EGBHEG_01720
   KEGG R04543; MetaNetX MNXR94946

17. dodecanoyl-[acyl-carrier-protein]:malonyl-[acyl-carrier-protein] C-acyltransferase (decarboxylating), EC 2.3.1.179, 2.3.1.41
   H+ + Dodecanoyl-ACP + Malonyl-acyl-carrierprotein- → CO2 + 3-oxotetradecanoyl-acp + ACP  (cytosol)
   Genes: EGBHEG_01720 or EGBHEG_11405 or EGBHEG_18875 or EGBHEG_18895 or EGBHEG_25505 or EGBHEG_25510 or EGBHEG_25580
   KEGG R04726; MetaNetX MNXR109082

18. (3R)-3-Hydroxytetradecanoyl-[acyl-carrier-protein]:NADP+ oxidoreductase, EC 2.3.1.86
   NADP + HMA ⇌ H+ + NADPH + 3-oxotetradecanoyl-acp  (cytosol)
   Genes: EGBHEG_01720
   KEGG R04566; MetaNetX MNXR94944

19. hexanoyl-[acyl-carrier protein]:malonyl-[acyl-carrier-protein] C-acyltransferase (decarboxylating), EC 2.3.1.179, 2.3.1.41
   H+ + Hexanoyl-ACP + Malonyl-acyl-carrierprotein- → CO2 + 3-oxooctanoyl-acp + ACP  (cytosol)
   Genes: EGBHEG_01720 or EGBHEG_11405 or EGBHEG_18875 or EGBHEG_18895 or EGBHEG_25505 or EGBHEG_25510 or EGBHEG_25580
   KEGG R04957; MetaNetX MNXR109248

20. (3R)-3-Hydroxyoctanoyl-[acyl-carrier-protein]:NADP+ oxidoreductase, EC 2.3.1.86
   NADP + (R)-3-Hydroxyoctanoyl-[acyl-carrier protein] ⇌ H+ + NADPH + 3-oxooctanoyl-acp  (cytosol)
   Genes: EGBHEG_01720
   KEGG R04536; MetaNetX MNXR94953

21. Dodecanoyl-[acyl-carrier protein]:malonyl-CoA C-acyltransferase(decarboxylating, oxoacyl- and enoyl-reducing), EC 1.3.1.9
   H+ + NADH + (2E)-Dodecenoyl-[acp] → NAD + Dodecanoyl-ACP  (cytosol)
   Genes: EGBHEG_01665 or EGBHEG_01720
   KEGG R04724; MetaNetX MNXR109080

22. Dodecanoyl-[acyl-carrier-protein] hydrolase, EC 3.1.2.21
   H2O + Dodecanoyl-ACP → H+ + ACP + ddca  (cytosol)
   Genes: EGBHEG_07090
   KEGG R04014; MetaNetX MNXR108591

23. (3R)-3-Hydroxybutanoyl-[acyl-carrier-protein] hydro-lyase, EC 2.3.1.86
   D-3-Hydroxyhexanoyl-[acp] ⇌ H2O + (2E)-Hexenoyl-[acp]  (cytosol)
   Genes: EGBHEG_01720
   KEGG R04954; MetaNetX MNXR94887

24. Hexanoyl-[acyl-carrier protein]:malonyl-CoA C-acyltransferase(decarboxylating, oxoacyl- and enoyl-reducing), EC 1.3.1.9
   H+ + NADH + (2E)-Hexenoyl-[acp] → NAD + Hexanoyl-ACP  (cytosol)
   Genes: EGBHEG_01665 or EGBHEG_01720
   KEGG R04955; MetaNetX MNXR109246

25. Hexanoyl-[acyl-carrier protein]:oxoacyl- and enoyl-reducing and thioester-hydrolysing), EC 2.3.1.86, 2.3.1.85
   H+ + NADPH + (2E)-Hexenoyl-[acp] → NADP + Hexanoyl-ACP  (cytosol)
   Genes: EGBHEG_01720
   KEGG R04956; MetaNetX MNXR109247

26. (3R)-3-Hydroxypalmitoyl-[acyl-carrier-protein] hydro-lyase, EC 2.3.1.86
   R-3-hydroxypalmitoyl-acyl-carrierprotein- ⇌ H2O + (2E)-Hexadecenoyl-[acp]  (cytosol)
   Genes: EGBHEG_01720
   KEGG R04544; MetaNetX MNXR94881

27. Hexadecanoyl-[acyl-carrier protein]:malonyl-CoA C-acyltransferase(decarboxylating, oxoacyl- and enoyl-reducing), EC 1.3.1.9
   H+ + NADH + (2E)-Hexadecenoyl-[acp] → NAD + hexadecanoyl-acp  (cytosol)
   Genes: EGBHEG_01665 or EGBHEG_01720
   KEGG R04969; MetaNetX MNXR109258

28. Hexadecanoyl-[acyl-carrier protein:malonyl-CoA C-acyltransferase(decarboxylating, oxoacyl- and enoyl-reducing and thioester-hydrolysing), EC 2.3.1.86, 2.3.1.85
   H+ + NADPH + (2E)-Hexadecenoyl-[acp] → NADP + hexadecanoyl-acp  (cytosol)
   Genes: EGBHEG_01720
   KEGG R04970; MetaNetX MNXR109259

29. (3R)-3-Hydroxybutanoyl-[acyl-carrier-protein] hydro-lyase, EC 2.3.1.86
   (R)-3-Hydroxyoctanoyl-[acyl-carrier protein] → H2O + (2E)-Octenoyl-[acp]  (cytosol)
   Genes: EGBHEG_01720
   KEGG R04537; MetaNetX MNXR94888

30. Octanoyl-[acyl-carrier protein]:malonyl-CoA C-acyltransferase(decarboxylating, oxoacyl- and enoyl-reducing), EC 1.3.1.9
   H+ + NADH + (2E)-Octenoyl-[acp] → NAD + Octanoyl-ACP  (cytosol)
   Genes: EGBHEG_01665 or EGBHEG_01720
   KEGG R04958; MetaNetX MNXR109249

31. Octanoyl-[acyl-carrier protein]:malonyl-CoA C-acyltransferase(decarboxylating, oxoacyl- and enoyl-reducing and thioester-hydrolysing), EC 2.3.1.86, 2.3.1.85
   H+ + NADPH + (2E)-Octenoyl-[acp] → NADP + Octanoyl-ACP  (cytosol)
   Genes: EGBHEG_01720
   KEGG R04959; MetaNetX MNXR109250

32. (3R)-3-Hydroxypalmitoyl-[acyl-carrier-protein] hydro-lyase, EC 2.3.1.86
   HMA ⇌ H2O + (2E)-Tetradecenoyl-[acp]  (cytosol)
   Genes: EGBHEG_01720
   KEGG R04568; MetaNetX MNXR94879

33. Tetradecanoyl-[acyl-carrier protein]:malonyl-CoA C-acyltransferase(decarboxylating, oxoacyl- and enoyl-reducing), EC 1.3.1.9
   H+ + NADH + (2E)-Tetradecenoyl-[acp] → NAD + Myristoyl-ACP  (cytosol)
   Genes: EGBHEG_01665 or EGBHEG_01720
   KEGG R04966; MetaNetX MNXR109255

34. Tetradecanoyl-[acyl-carrier protein]:malonyl-CoA C-acyltransferase(decarboxylating, oxoacyl- and enoyl-reducing and thioester-hydrolysing), EC 2.3.1.86, 2.3.1.85
   H+ + NADPH + (2E)-Tetradecenoyl-[acp] → NADP + Myristoyl-ACP  (cytosol)
   Genes: EGBHEG_01720
   KEGG R04967; MetaNetX MNXR109256

35. Dodecanoyl-[acyl-carrier protein]: malonyl-CoA C-acyltransferase(decarboxylating, oxoacyl- and enoyl-reducing and thioester-hydrolysing), EC 2.3.1.86, 2.3.1.85
   H+ + NADPH + (2E)-Dodecenoyl-[acp] → NADP + Dodecanoyl-ACP  (cytosol)
   Genes: EGBHEG_01720
   KEGG R04725; MetaNetX MNXR109081

Genes: EGBHEG_01665, EGBHEG_01720, EGBHEG_11405, EGBHEG_18875, EGBHEG_18895, EGBHEG_25505, EGBHEG_25510, EGBHEG_25580, EGBHEG_07090